SRR9222456.asm1 (Gibbons-Lab/2021_microbiome_course_data): Xenobiotic tolerance
Organism: an organism or community that the file does not name
10 reactions and 1 gene.
The model file names no subsystems; reactions are grouped by the subsystem or pathway that their identifiers have in BiGG, VMH, KEGG or MetaCyc, so a group may be only a fragment of its pathway.

- H+ + 2 NADPH + 2 4 6 Trinitrotoluene => 4 Hydroxylamino 2 6 dinitrotoluene + H2O + 2 NADP+ in the cytosol. TNT nitroreductase 4 Hydroxylamino 2 6 dinitrotoluene, encoded by k79_21_13.
- 4 Hydroxylamino 2 6 dinitrotoluene + 2 4 6 trinitrotoluene Meisenheimer dihydride complex => N N bis 3 5 dinitrotolyl amine + H2O + Nitrite in the cytosol. 2 4 6 dinitrotoluene meisenheimer dihydrideTNT derived hydroxylamines condensation, spontaneous (no gene).
- N N bis 3 5 dinitrotolyl amine [cytosol] + H+ [periplasm] => N N bis 3 5 dinitrotolyl amine [extracellular space] + H+ [cytosol]. N N bis 3 5 dinitrotolyl  amine extrusion pump, no gene assigned.
- H+ + 2 NADH + 2 4 6 Trinitrotoluene => 4 Hydroxylamino 2 6 dinitrotoluene + H2O + 2 NAD+ in the cytosol. TNT nitroreductase 4 Hydroxylamino 2 6 dinitrotoluene, encoded by k79_21_13.
- H+ + 2 NADPH + 2 4 6 Trinitrotoluene => 2 Hydroxylamino 4 6 dinitrotoluene + H2O + 2 NADP+ in the cytosol. TNT nitroreductase 2 Hydroxylamino 4 6 dinitrotoluene, encoded by k79_21_13.
- 2 Hydroxylamino 4 6 dinitrotoluene + 2 4 6 trinitrotoluene Meisenheimer dihydride complex => N 2 methyl 3 5 dinitrophenyl 4 methyl 3 5 dinitroaniline + H2O + Nitrite in the cytosol. 2 4 6 dinitrotoluene meisenheimer dihydrideTNT derived hydroxylamines condensation, spontaneous (no gene).
- N 2 methyl 3 5 dinitrophenyl 4 methyl 3 5 dinitroaniline [cytosol] + H+ [periplasm] => N 2 methyl 3 5 dinitrophenyl 4 methyl 3 5 dinitroaniline [extracellular space] + H+ [cytosol]. N  2 methyl 3 5 dinitrophenyl  4 methyl 3 5 dinitroaniline extrusion pump, no gene assigned.
- H+ + 2 NADH + 2 4 6 Trinitrotoluene => 2 Hydroxylamino 4 6 dinitrotoluene + H2O + 2 NAD+ in the cytosol. TNT nitroreductase 2 Hydroxylamino 4 6 dinitrotoluene, encoded by k79_21_13.
- H+ + NADPH + 2 2 4 6 Trinitrotoluene => NADP+ + 2 2 4 6 Trinitrotoluene Meisenheimer monohydride complex in the cytosol. TNT nitroreductase Meisenheimer monohydride complex forming, encoded by k79_21_13.
- H+ + NADPH + 2 2 4 6 Trinitrotoluene Meisenheimer monohydride complex => NADP+ + 2 2 4 6 trinitrotoluene Meisenheimer dihydride complex in the cytosol. TNT nitroreductase Meisenheimer dihydride complex forming, encoded by k79_21_13.